Fatty acid synthesis in Lactobacillus crispatus 125 2 CHN
Subsystem of AGORA2 Lactobacillus crispatus 125 2 CHN, a genome-scale metabolic model of Lactobacillus crispatus 125 2 CHN, version 2.01. It holds 26 reactions and 1 gene.
Reactions are grouped by the subsystem they have in other AGORA2 strains.

- 3-Oxodecanoyl-[acyl-carrier protein] + H+ + NADPH ⇌ (R)-3-Hydroxydecanoyl-[acyl-carrier protein] + NADP+ in the cytoplasm. 3-oxoacyl-[acyl-carrier-protein] reductase (n-C10:0) (EC 1.1.1.100), encoded by 575595.3.peg.96. MetaNetX MNXR68183.
- 10-methyl-3-oxo-undecanoyl-ACP + H+ + NADPH ⇌ 10-methyl-3-hydroxy-undecanoyl-ACP + NADP+ in the cytoplasm. 10-methyl-3-oxo-undecanoyl-ACPNADP+ oxidoreductase (EC 1.1.1.100), encoded by 575595.3.peg.96. MetaNetX MNXR27696.
- 10-methyl-3-oxo-dodecanoyl-ACP + H+ + NADPH ⇌ 10-methyl-3-hydroxy-dodecanoyl-ACP + NADP+ in the cytoplasm. 10-methyl-3-oxo-dodecanoyl-ACPNADP+ oxidoreductase (EC 1.1.1.100), encoded by 575595.3.peg.96. MetaNetX MNXR27646.
- 11-methyl-3-oxo-dodecanoyl-ACP + H+ + NADPH ⇌ 11-methyl-3-hydroxy-dodecanoyl-ACP + NADP+ in the cytoplasm. 11-methyl-3-oxo-dodecanoyl-ACPNADP+ oxidoreductase (EC 1.1.1.100), encoded by 575595.3.peg.96. MetaNetX MNXR27671.
- 3-Oxododecanoyl-[acyl-carrier protein] + H+ + NADPH ⇌ (R)-3-Hydroxydodecanoyl-[acyl-carrier protein] + NADP+ in the cytoplasm. 3-oxoacyl-[acyl-carrier-protein] reductase (n-C12:0) (EC 1.1.1.100), encoded by 575595.3.peg.96. MetaNetX MNXR68184.
- 12-methyl-3-oxo-tridecanoyl-ACP + H+ + NADPH ⇌ 12-methyl-3-hydroxy-tridecanoyl-ACP + NADP+ in the cytoplasm. 12-methyl-3-oxo-tridecanoyl-ACPNADP+ oxidoreductase (EC 1.1.1.100), encoded by 575595.3.peg.96. MetaNetX MNXR27700.
- 12-methyl-3-oxo-tetra-decanoyl-ACP + H+ + NADPH ⇌ 12-methyl-3-hydroxy-tetra-decanoyl-ACP + NADP+ in the cytoplasm. 12-methyl-3-oxo-tetra-decanoyl-ACPNADP+ oxidoreductase (EC 1.1.1.100), encoded by 575595.3.peg.96. MetaNetX MNXR27650.
- 13-methyl-3-oxo-tetra-decanoyl-ACP + H+ + NADPH ⇌ 13-methyl-3-hydroxy-tetra-decanoyl-ACP + NADP+ in the cytoplasm. 13-methyl-3-oxo-tetra-decanoyl-ACPNADP+ oxidoreductase (EC 1.1.1.100), encoded by 575595.3.peg.96. MetaNetX MNXR27675.
- 3-Oxotetradecanoyl-[acyl-carrier protein] + H+ + NADPH ⇌ (R)-3-Hydroxytetradecanoyl-[acyl-carrier protein] + NADP+ in the cytoplasm. 3-oxoacyl-[acyl-carrier-protein] reductase (n-C14:0) (EC 1.1.1.100), encoded by 575595.3.peg.96. MetaNetX MNXR68185.
- 14-methyl-3-oxo-pentadecanoyl-ACP + H+ + NADPH ⇌ 14-methyl-3-hydroxy-pentadecanoyl-ACP + NADP+ in the cytoplasm. 14-methyl-3-oxo-pentadecanoyl-ACPNADP+ oxidoreductase (EC 1.1.1.100), encoded by 575595.3.peg.96. MetaNetX MNXR27704.
- 14-methyl-3-oxo-hexa-decanoyl-ACP + H+ + NADPH ⇌ 14-methyl-3-hydroxy-hexa-decanoyl-ACP + NADP+ in the cytoplasm. 14-methyl-3-oxo-hexa-decanoyl-ACPNADP+ oxidoreductase (EC 1.1.1.100), encoded by 575595.3.peg.96. MetaNetX MNXR27654.
- 15-methyl-3-oxo-hexa-decanoyl-ACP + H+ + NADPH ⇌ 15-methyl-3-hydroxy-hexa-decanoyl-ACP + NADP+ in the cytoplasm. 15-methyl-3-oxo-hexa-decanoyl-ACPNADP+ oxidoreductase (EC 1.1.1.100), encoded by 575595.3.peg.96. MetaNetX MNXR27679.
- 3-Oxohexadecanoyl-[acyl-carrier protein] + H+ + NADPH ⇌ R-3-hydroxypalmitoyl-[acyl-carrier protein] + NADP+ in the cytoplasm. 3-oxoacyl-[acyl-carrier-protein] reductase (n-C16:0) (EC 1.1.1.100), encoded by 575595.3.peg.96. MetaNetX MNXR68186.
- 3-Oxooctadecanoyl-[acyl-carrier protein] + H+ + NADPH ⇌ (R)-3-Hydroxyoctadecanoyl-[acyl-carrier protein] + NADP+ in the cytoplasm. 3-oxoacyl-[acyl-carrier-protein] reductase (n-C18:0) (EC 1.1.1.100), encoded by 575595.3.peg.96. MetaNetX MNXR27735.
- Acetoacetyl-ACP + H+ + NADPH ⇌ (3R)-3-Hydroxyacyl-[acyl-carrier protein] + NADP+ in the cytoplasm. 3-oxoacyl-[acyl-carrier-protein] reductase (n-C4:0) (EC 1.1.1.100), encoded by 575595.3.peg.96. MetaNetX MNXR74285.
- 4-methyl-3-oxo-pentanoyl-ACP + H+ + NADPH ⇌ 4-methyl-3-hydroxy-pentanoyl-ACP + NADP+ in the cytoplasm. 4-methyl-3-oxo-pentanoyl-ACPNADP+ oxidoreductase (EC 1.1.1.100), encoded by 575595.3.peg.96. MetaNetX MNXR27684.
- 4-methyl-3-oxo-hexanoyl-ACP + H+ + NADPH ⇌ 4-methyl-3-hydroxy-hexanoyl-ACP + NADP+ in the cytoplasm. 4-methyl-3-oxo-hexanoyl-ACPNADP+ oxidoreductase (EC 1.1.1.100), encoded by 575595.3.peg.96. MetaNetX MNXR27634.
- 5-methyl-3-oxo-hexanoyl-ACP + H+ + NADPH ⇌ 5-methyl-3-hydroxy-hexanoyl-ACP + NADP+ in the cytoplasm. 5-methyl-3-oxo-hexanoyl-ACPNADP+ oxidoreductase (EC 1.1.1.100), encoded by 575595.3.peg.96. MetaNetX MNXR27659.
- 3-Oxohexanoyl-[acyl-carrier protein] + H+ + NADPH ⇌ (R)-3-Hydroxyhexanoyl-[acyl-carrier protein] + NADP+ in the cytoplasm. 3-oxoacyl-[acyl-carrier-protein] reductase (n-C6:0) (EC 1.1.1.100), encoded by 575595.3.peg.96. MetaNetX MNXR68190.
- 6-methyl-3-oxo-heptanoyl-ACP + H+ + NADPH ⇌ 6-methyl-3-hydroxy-heptanoyl-ACP + NADP+ in the cytoplasm. 6-methyl-3-oxo-heptanoyl-ACPNADP+ oxidoreductase (EC 1.1.1.100), encoded by 575595.3.peg.96. MetaNetX MNXR27688.
- 6-methyl-3-oxo-octanoyl-ACP + H+ + NADPH ⇌ 6-methyl-3-hydroxy-octanoyl-ACP + NADP+ in the cytoplasm. 6-methyl-3-oxo-octanoyl-ACPNADP+ oxidoreductase (EC 1.1.1.100), encoded by 575595.3.peg.96. MetaNetX MNXR27638.
- 7-methyl-3-oxo-octanoyl-ACP + H+ + NADPH ⇌ 7-methyl-3-hydroxy-octanoyl-ACP + NADP+ in the cytoplasm. 7-methyl-3-oxo-octanoyl-ACPNADP+ oxidoreductase (EC 1.1.1.100), encoded by 575595.3.peg.96. MetaNetX MNXR27663.
- 3-Oxooctanoyl-[acyl-carrier protein] + H+ + NADPH ⇌ (R)-3-Hydroxyoctanoyl-[acyl-carrier protein] + NADP+ in the cytoplasm. 3-oxoacyl-[acyl-carrier-protein] reductase (n-C8:0) (EC 1.1.1.100), encoded by 575595.3.peg.96. MetaNetX MNXR68191.
- 8-methyl-3-oxo-decanoyl-ACP + H+ + NADPH ⇌ 8-methyl-3-hydroxy-decanoyl-ACP + NADP+ in the cytoplasm. 8-methyl-3-oxo-decanoyl-ACPNADP+ oxidoreductase (EC 1.1.1.100), encoded by 575595.3.peg.96. MetaNetX MNXR27642.
- 8-methyl-3-oxo-nonanoyl-ACP + H+ + NADPH ⇌ 8-methyl-3-hydroxy-nonanoyl-ACP + NADP+ in the cytoplasm. 8-methyl-3-oxo-nonanoyl-ACPNADP+ oxidoreductase (EC 1.1.1.100), encoded by 575595.3.peg.96. MetaNetX MNXR27692.
- 9-methyl-3-oxo-decanoyl-ACP + H+ + NADPH ⇌ 9-methyl-3-hydroxy-decanoyl-ACP + NADP+ in the cytoplasm. 9-methyl-3-oxo-decanoyl-ACPNADP+ oxidoreductase (EC 1.1.1.100), encoded by 575595.3.peg.96. MetaNetX MNXR27667.